# Adenine and Adenosine Salvage III (PW548646)

Organism: Bacteroides timonensis AP1
Category: Metabolic
Propagated by homology from PW002072

## Description
Adenosine is first incorporated into the cytosol through either a nupG or a nupC transporter. Once in the cytosol, adenosine is degraded into adenine by reacting with a water and a adenosine nucleosidase, releasing a D-ribofuranose and a adenine. The adenine then reacts with a PRPP through a adenine phosphoribosyltransferase resulting in the release of a pyrophosphate and an AMP . The AMP in turn reacts with a water molecule through a AMP nucleosidase resulting in the release of a D-ribofuranose 5-phosphate and a adenine.